Fatty acid biosynthesis in Clostridium clostridioforme 90A4
Subsystem of AGORA2 Clostridium clostridioforme 90A4, a genome-scale metabolic model of Clostridium clostridioforme 90A4, version 2.01. It holds 3 reactions and 1 gene.

1. 3-Hydroxy-OPC4-CoA :NAD+ Oxidoreductase
   3-Hydroxy-OPC4-CoA + NAD+ ⇌ 3-Oxo-OPC4-CoA + H+ + NADH  (cytosol)
   Genes: HMPREF1081_RS06685

2. 3-Hydroxy-OPC6-CoA:NAD+ Oxidoreductase
   3-Hydroxy-OPC6-CoA + NAD+ ⇌ 3-Oxo-OPC6-CoA + H+ + NADH  (cytosol)
   Genes: HMPREF1081_RS06685

3. 3-Hydroxy-OPC8-CoA:NAD+ Oxidoreductase
   3-Hydroxy-OPC8-CoA + NAD+ ⇌ 3-Oxo-OPC8-CoA + H+ + NADH  (cytosol)
   Genes: HMPREF1081_RS06685